Ubiquinone and other terpenoid-quinone biosynthesis in Mycobacterium abscessus M115
Subsystem of AGORA2 Mycobacterium abscessus M115, a genome-scale metabolic model of Mycobacterium abscessus M115, version 2.01. It holds 19 reactions and 11 genes.
Reactions are grouped by the subsystem they have in other AGORA2 strains.

reaction | equation | compartment | EC | gene rule | PMID
AMMQLT8: S-adenosylmethione:2-demthylmenaquinole methyltransferase (menaquinone 8) | 2-Demethylmenaquinol 8 + S-Adenosyl-L-methionine -> S-Adenosyl-L-homocysteine + proton + Menaquinol 8 | cytoplasm | 2.1.1.163 | - | -
AMMQT8r: S-adenosylmethione:2-demthylmenaquinone methyltransferase (menaquinone 8) | 2-Demethylmenaquinone 8 + S-Adenosyl-L-methionine <-> S-Adenosyl-L-homocysteine + proton + Menaquinone 8 | cytoplasm | - | 1162287.3.728.peg | -
CHRPL: Chorismate pyruvate lyase | chorismate -> 4-hydroxybenzoate + Pyruvate | cytoplasm | 4.1.3.40 | - | -
HBZOPT: Hydroxybenzoate octaprenyltransferase | 4-hydroxybenzoate + all-trans-Octaprenyl diphosphate -> 3-Octaprenyl-4-hydroxybenzoate + Diphosphate | cytoplasm | 2.5.1.39 | - | -
OPHBDC: Octaprenyl-hydroxybenzoate decarboxylase | 3-Octaprenyl-4-hydroxybenzoate + proton -> 2-Octaprenylphenol + Carbon dioxide | cytoplasm | 4.1.1.- | - | -
OPHHX3: 2-Octaprenylphenol hydroxylase (anaerobic) | 2-Octaprenylphenol + 2 ATP + 3 Water + Nicotinamide adenine dinucleotide -> 2-Octaprenyl-6-hydroxyphenol + 2 ADP + 3 proton + Nicotinamide adenine dinucleotide - reduced + 2 hydrogenphosphate | cytoplasm | - | - | -
OHPHM: 2-octaprenyl-6-hydroxyphenol methylase | 2-Octaprenyl-6-hydroxyphenol + S-Adenosyl-L-methionine -> 2-Octaprenyl-6-methoxyphenol + S-Adenosyl-L-homocysteine + proton | cytoplasm | 2.1.1.222, 2.1.1.64 | - | -
OMPHHX3: 2-octaprenyl-6-methoxyphenol hydroxylase (anaerobic) | 2-Octaprenyl-6-methoxyphenol + 2 ATP + 3 Water + Nicotinamide adenine dinucleotide -> 2-Octaprenyl-6-methoxy-1,4-benzoquinol + 2 ADP + 3 proton + Nicotinamide adenine dinucleotide - reduced + 2 hydrogenphosphate | cytoplasm | 1.14.13.- | - | -
OMBZLM: 2-Octaprenyl-6-methoxy-benzoquinol methylase | 2-Octaprenyl-6-methoxy-1,4-benzoquinol + S-Adenosyl-L-methionine -> 2-Octaprenyl-3-methyl-6-methoxy- 1,4-benzoquinol + S-Adenosyl-L-homocysteine + proton | cytoplasm | 2.1.1.201 | - | -
OMMBLHX3: 2-Octaprenyl-3-methyl-6-methoxy-1,4-benzoquinol hydroxylase (anaerobic) | 2-Octaprenyl-3-methyl-6-methoxy- 1,4-benzoquinol + 2 ATP + 3 Water + Nicotinamide adenine dinucleotide -> 2-Octaprenyl-3-methyl-5-hydroxy-6-methoxy-1,4-benzoquinol + 2 ADP + 3 proton + Nicotinamide adenine dinucleotide - reduced + 2 hydrogenphosphate | cytoplasm | 1.14.13.- | - | -
DMQMT: 3-Dimethylubiquinonol 3-methyltransferase | 2-Octaprenyl-3-methyl-5-hydroxy-6-methoxy-1,4-benzoquinol + S-Adenosyl-L-methionine -> S-Adenosyl-L-homocysteine + proton + Ubiquinol-8 | cytoplasm | 2.1.1.64 | - | -
ICHORS: isochorismate synthase | chorismate <-> Isochorismate | cytoplasm | 5.4.99.6 | 1162287.3.4421.peg | -
SEPHCHS: 2-succinyl-5-enolpyruvyl-6-hydroxy-3-cyclohexene-1-carboxylic-acid synthase | 2-Oxoglutarate + proton + Isochorismate -> 2-Succinyl-5-enolpyruvyl-6-hydroxy-3-cyclohexene-1-carboxylate + Carbon dioxide | cytoplasm | 2.2.1.9 | 1162287.3.725.peg | -
SHCHCS3: 2-succinyl-6-hydroxy-2,4-cyclohexadiene-1-carboxylate synthase | 2-Succinyl-5-enolpyruvyl-6-hydroxy-3-cyclohexene-1-carboxylate -> 2-Succinyl-6-hydroxy-2,4-cyclohexadiene-1-carboxylate + Pyruvate | cytoplasm | 4.2.99.20 | 1162287.3.724.peg or 1162287.3.4051.peg | -
SUCBZS: O-succinylbenzoate-CoA synthase | 2-Succinyl-6-hydroxy-2,4-cyclohexadiene-1-carboxylate -> Water + o-Succinylbenzoate | cytoplasm | 4.2.1.- | 1162287.3.723.peg | -
SUCBZL: o-succinylbenzoate-CoA ligase | ATP + Coenzyme A + o-Succinylbenzoate -> AMP + Diphosphate + O-Succinylbenzoyl-CoA | cytoplasm | 6.2.1.26 | 1162287.3.27.peg or 1162287.3.706.peg | -
DHNAS: 1,4-dihydroxy-2-naphthoyl-CoA synthase | proton + O-Succinylbenzoyl-CoA -> 1,4-Dihydroxy-2-naphthoyl-CoA + Water | cytoplasm | - | UUM_RS0103540 | -
NPHS: naphthoate synthase | O-Succinylbenzoyl-CoA -> Coenzyme A + 1,4-Dihydroxy-2-naphthoate | cytoplasm | 4.1.3.36 | 1162287.3.714.peg | -
DHNAOT: 1,4-dihydroxy-2-naphthoate octaprenyltransferase | 1,4-Dihydroxy-2-naphthoate + all-trans-Octaprenyl diphosphate -> 2-Demethylmenaquinone 8 + Carbon dioxide + proton + Diphosphate | cytoplasm | - | 1162287.3.700.peg | -

Genes: 1162287.3.728.peg, 1162287.3.700.peg, UUM_RS0103540, 1162287.3.4421.peg, 1162287.3.714.peg, 1162287.3.725.peg, 1162287.3.724.peg, 1162287.3.4051.peg, 1162287.3.27.peg, 1162287.3.706.peg, 1162287.3.723.peg